Histidine metabolism in Bacteroides thetaiotaomicron
Subsystem of Bacteroides_thetaiotaomicron_VPI-5482_SEED_model (mikacashman/CallingApp), a genome-scale metabolic model of Bacteroides thetaiotaomicron. It holds 14 reactions and 14 genes.
The model file names no subsystems; reactions are grouped by the subsystem or pathway that their identifiers have in BiGG, VMH, KEGG or MetaCyc, so a group may be only a fragment of its pathway.

1. L-Histidinol-phosphate phosphohydrolase, EC 3.1.3.15
   H2O + L-histidinol-phosphate -> L-Histidinol + H+ + Phosphate  (cytosol_0)
   Genes: kb|g.436.peg.672 or kb|g.436.peg.3339 or kb|g.436.peg.1209

2. L-Histidinol:NAD+ oxidoreductase, EC 1.1.1.23
   L-Histidinol + NAD <-> L-Histidinal + H+ + NADH  (cytosol_0)
   Genes: kb|g.436.peg.1462

3. L-Histidinal:NAD+ oxidoreductase, EC 1.1.1.23
   L-Histidinal + H2O + NAD -> 2 H+ + L-Histidine + NADH  (cytosol_0)
   Genes: kb|g.436.peg.1462

4. L-Histidine ammonia-lyase, EC 4.3.1.3
   L-Histidine -> NH3 + Urocanate  (cytosol_0)
   Genes: kb|g.436.peg.1475

5. 4,5-Dihydro-4-oxo-5-imidazolepropanoate hydro-lyase, EC 4.2.1.49
   4-Imidazolone-5-propanoate <-> H2O + Urocanate  (cytosol_0)
   Genes: kb|g.436.peg.1543

6. 4-imidazolone-5-propanoate amidohydrolase, EC 3.5.2.7
   H2O + 4-Imidazolone-5-propanoate -> N-Formimino-L-glutamate  (cytosol_0)
   Genes: kb|g.436.peg.1366

7. 5-Formiminotetrahydrofolate:L-glutamate N-formiminotransferase, EC 2.1.2.5
   5-Formiminotetrahydrofolate + L-Glutamate <-> N-Formimino-L-glutamate + Tetrahydrofolate  (cytosol_0)
   Genes: kb|g.436.peg.1678

8. 5-Amino-2-oxopentanoate:2-oxoglutarate aminotransferase, EC 2.6.1.9
   L-histidinol-phosphate + 2-Oxoglutarate <-> imidazole acetol-phosphate + L-Glutamate  (cytosol_0)
   Genes: kb|g.436.peg.1568 and unknown gene

9. 1-(5-Phospho-D-ribosyl)-ATP:pyrophosphate phosphoribosyl-transferase, EC 2.4.2.17
   ATP + PRPP -> PPi + Phosphoribosyl-ATP  (cytosol_0)
   Genes: kb|g.436.peg.1644

10. Phosphoribosyl-ATP pyrophosphohydrolase, EC 3.6.1.31
   H2O + Phosphoribosyl-ATP -> Phosphoribosyl-AMP + PPi  (cytosol_0)
   Genes: kb|g.436.peg.860 and kb|g.436.peg.860

11. 1-(5-phospho-D-ribosyl)-AMP 1,6-hydrolase, EC 3.5.4.19
   H2O + Phosphoribosyl-AMP <-> phosphoribosylformiminoaicar-phosphate  (cytosol_0)
   Genes: kb|g.436.peg.860 and kb|g.436.peg.860

12. N-(5'-Phospho-D-ribosylformimino)-5-amino-1-, EC 5.3.1.16
   phosphoribosylformiminoaicar-phosphate <-> phosphoribulosylformimino-AICAR-phosphate  (cytosol_0)
   Genes: kb|g.436.peg.86

13. Imidazole-glycerol-3-phosphate synthase, EC 2.4.2.-, 4.1.3.-, 4.3.2.10
   phosphoribulosylformimino-AICAR-phosphate + L-Glutamine -> H+ + AICAR + L-Glutamate + D-erythro-imidazol-glycerol-phosphate  (cytosol_0)
   Genes: kb|g.436.peg.441 and kb|g.436.peg.839

14. D-erythro-1-(Imidazol-4-yl)glycerol 3-phosphate hydro-lyase, EC 4.2.1.19
   D-erythro-imidazol-glycerol-phosphate -> imidazole acetol-phosphate + H2O  (cytosol_0)
   Genes: kb|g.436.peg.1209

Genes: kb|g.436.peg.672, kb|g.436.peg.3339, kb|g.436.peg.1209, kb|g.436.peg.860, kb|g.436.peg.86, kb|g.436.peg.1366, kb|g.436.peg.1568, kb|g.436.peg.1678, kb|g.436.peg.1462, kb|g.436.peg.1543, kb|g.436.peg.1475, kb|g.436.peg.1644, kb|g.436.peg.441, kb|g.436.peg.839